A KEGG organism pathway
Organism: Glarea lozoyensis (Eukaryotes > Fungi > Ascomycetes > Leotiomycetes)
Derived from the reference map by orthology, which does not show that the pathway is active here.

Reaction sequence 1:
Step 1: ADP => dADP. dADP + Thioredoxin disulfide + H2O <=> Thioredoxin + ADP (R02017, EC 1.17.4.1). Catalysed by ribonucleoside-diphosphate reductase subunit M1: GLAREA_08727; ribonucleoside-diphosphate reductase subunit M2: GLAREA_06742.
Step 2: dADP <=> dATP. ATP + dADP <=> ADP + dATP (R01137, EC 2.7.4.6). Catalysed by nucleoside-diphosphate kinase: GLAREA_06526.
Step 3: New starting compound: GDP => dGDP. dGDP + Thioredoxin disulfide + H2O <=> GDP + Thioredoxin (R02019, EC 1.17.4.1). Catalysed by ribonucleoside-diphosphate reductase subunit M1: GLAREA_08727; ribonucleoside-diphosphate reductase subunit M2: GLAREA_06742.
Step 4: dGDP <=> dGTP. ATP + dGDP <=> ADP + dGTP (R01857, EC 2.7.4.6). Catalysed by nucleoside-diphosphate kinase: GLAREA_06526.
Step 5: New starting compound: CDP => dCDP. dCDP + Thioredoxin disulfide + H2O <=> Thioredoxin + CDP (R02024, EC 1.17.4.1). Catalysed by ribonucleoside-diphosphate reductase subunit M1: GLAREA_08727; ribonucleoside-diphosphate reductase subunit M2: GLAREA_06742.
Step 6: dCDP <=> dCTP. ATP + dCDP <=> ADP + dCTP (R02326, EC 2.7.4.6). Catalysed by nucleoside-diphosphate kinase: GLAREA_06526.
Step 7: New starting compound: UDP <=> dUDP. dUDP + Thioredoxin disulfide + H2O <=> Thioredoxin + UDP (R02018, EC 1.17.4.1). Catalysed by ribonucleoside-diphosphate reductase subunit M1: GLAREA_08727; ribonucleoside-diphosphate reductase subunit M2: GLAREA_06742.
Step 8: dUDP <=> dUTP. ATP + dUDP <=> ADP + dUTP (R02331, EC 2.7.4.6). Catalysed by nucleoside-diphosphate kinase: GLAREA_06526.

Reaction sequence 2:
Step 1: UDP <=> dUDP. Reaction R02018 (GLAREA_08727, GLAREA_06742), as in step 7 of reaction sequence 1.
Step 2: dUDP <=> dUTP. Reaction R02331 (GLAREA_06526), as in step 8 of reaction sequence 1.
Step 3: dUTP => dUMP. dUTP + H2O <=> dUMP + Diphosphate (R02100, EC 3.6.1.23). Catalysed by dUTP diphosphatase: GLAREA_00334.
Step 4: dUMP => dTMP. dUMP + 5,10-Methylenetetrahydrofolate <=> Dihydrofolate + dTMP (R02101, EC 2.1.1.45). Catalysed by thymidylate synthase: GLAREA_02533.
Step 5: dTMP => dTDP. ATP + dTMP <=> ADP + dTDP (R02094, EC 2.7.4.9). Catalysed by dTMP kinase: GLAREA_04705.
Step 6: dTDP <=> dTTP. ATP + dTDP <=> ADP + dTTP (R02093, EC 2.7.4.6). Catalysed by nucleoside-diphosphate kinase: GLAREA_06526.

Reaction sequence 3:
Step 1: IMP => N6-(1,2-Dicarboxyethyl)-AMP. GTP + IMP + L-Aspartate <=> GDP + Orthophosphate + N6-(1,2-Dicarboxyethyl)-AMP (R01135, EC 6.3.4.4). Catalysed by adenylosuccinate synthase: GLAREA_05916.
Step 2: N6-(1,2-Dicarboxyethyl)-AMP => AMP. N6-(1,2-Dicarboxyethyl)-AMP <=> Fumarate + AMP (R01083, EC 4.3.2.2). Catalysed by adenylosuccinate lyase: GLAREA_01322.
Step 3: AMP <=> ADP. ATP + AMP <=> 2 ADP (R00127, EC 2.7.4.3). Catalysed by adenylate kinase: GLAREA_05640; adenylate kinase: GLAREA_07042. Alternatively: Nucleoside triphosphate + AMP <=> NDP + ADP (R00333, EC 2.7.4.10). Catalysed by nucleoside-triphosphate--adenylate kinase: GLAREA_08306.
Step 4: ADP <=> ATP. ATP + NDP <=> ADP + Nucleoside triphosphate (R00331, EC 2.7.4.6). Catalysed by nucleoside-diphosphate kinase: GLAREA_06526.

Reaction sequence 4:
Step 1: IMP => Xanthosine 5'-phosphate. IMP + NAD+ + H2O <=> Xanthosine 5'-phosphate + NADH + H+ (R01130, EC 1.1.1.205). Catalysed by IMP dehydrogenase: GLAREA_08593.
Step 2: Xanthosine 5'-phosphate => GMP. ATP + Xanthosine 5'-phosphate + Ammonia <=> AMP + Diphosphate + GMP (R01230, EC 6.3.5.2). Catalysed by GMP synthase (glutamine-hydrolysing): GLAREA_07641. Alternatively: ATP + Xanthosine 5'-phosphate + L-Glutamine + H2O <=> AMP + Diphosphate + GMP + L-Glutamate (R01231, EC 6.3.5.2). Catalysed by GMP synthase (glutamine-hydrolysing): GLAREA_07641.
Step 3: GMP <=> GDP. ATP + GMP <=> ADP + GDP (R00332, EC 2.7.4.8). Catalysed by guanylate kinase: GLAREA_05288.
Step 4: GDP <=> GTP. ATP + GDP <=> ADP + GTP (R00330, EC 2.7.4.6). Catalysed by nucleoside-diphosphate kinase: GLAREA_06526.

Reaction sequence 5:
Step 1: UMP <=> UDP. ATP + UMP <=> ADP + UDP (R00158, EC 2.7.4.14). Catalysed by UMP-CMP kinase: GLAREA_00413.
Step 2: UDP <=> UTP. ATP + UDP <=> ADP + UTP (R00156, EC 2.7.4.6). Catalysed by nucleoside-diphosphate kinase: GLAREA_06526.
Step 3: UTP => CTP. ATP + UTP + Ammonia <=> ADP + Orthophosphate + CTP (R00571, EC 6.3.4.2). Catalysed by CTP synthase: GLAREA_01757, GLAREA_04797. Alternatively: ATP + UTP + L-Glutamine + H2O <=> ADP + Orthophosphate + CTP + L-Glutamate (R00573, EC 6.3.4.2). Catalysed by CTP synthase: GLAREA_01757, GLAREA_04797.
Step 4: CTP <=> CDP. ATP + CDP <=> ADP + CTP (R00570, EC 2.7.4.6). Catalysed by nucleoside-diphosphate kinase: GLAREA_06526.

Reaction sequence 6 (genes listed for only part of it):
Step 1: AMP => IMP. AMP + H2O <=> IMP + Ammonia (R00181, EC 3.5.4.6). Catalysed by AMP deaminase: GLAREA_05618.
Step 2: IMP => Inosine. IMP + H2O <=> Inosine + Orthophosphate (R01126, EC 3.1.3.5, 3.1.3.99, 3.1.3.-). Catalysed by 5'/3'-nucleotidase: GLAREA_00477; IMP and pyridine-specific 5'-nucleotidase: GLAREA_02834.
Step 3: From the substrate of step 1: AMP => Adenosine. AMP + H2O <=> Adenosine + Orthophosphate (R00183, EC 3.1.3.5). Catalysed by 5'/3'-nucleotidase: GLAREA_00477.
Step 4: Adenosine => Inosine. Adenosine + H2O <=> Inosine + Ammonia (R01560, EC 3.5.4.4). Catalysed by adenosine deaminase: GLAREA_09134, GLAREA_12937; adenosine deaminase CECR1: GLAREA_01051, GLAREA_03360, GLAREA_06932.
Step 5: Inosine <=> Hypoxanthine. Reaction R01863. No gene is listed for this step.
Step 6: Hypoxanthine => Xanthine. Hypoxanthine + NAD+ + H2O <=> Xanthine + NADH + H+ (R01768, EC 1.17.1.4). Catalysed by xanthine dehydrogenase/oxidase: GLAREA_08868, GLAREA_09632. Alternatively: Hypoxanthine + Oxygen + H2O <=> Xanthine + Hydrogen peroxide (R01769, EC 1.17.3.2). Catalysed by xanthine dehydrogenase/oxidase: GLAREA_08868, GLAREA_09632.
Step 7: Xanthine => Urate. Xanthine + NAD+ + H2O <=> Urate + NADH + H+ (R02103, EC 1.17.1.4). Catalysed by xanthine dehydrogenase/oxidase: GLAREA_08868, GLAREA_09632. Alternatively: Xanthine + H2O + Oxygen <=> Urate + Hydrogen peroxide (R02107, EC 1.17.3.2). Catalysed by xanthine dehydrogenase/oxidase: GLAREA_08868, GLAREA_09632.

Reaction sequence 7 (genes listed for only part of it):
Step 1: GMP => Guanosine. GMP + H2O <=> Guanosine + Orthophosphate (R01227, EC 3.1.3.5). Catalysed by 5'/3'-nucleotidase: GLAREA_00477.
Step 2: Guanosine <=> Guanine. Reaction R02147. No gene is listed for this step.
Step 3: Guanine => Xanthine. Guanine + H2O <=> Xanthine + Ammonia (R01676, EC 3.5.4.3). Catalysed by guanine deaminase: GLAREA_08337.
Step 4: Xanthine => Urate. Reaction R02103 (GLAREA_08868, GLAREA_09632), as in step 7 of reaction sequence 6. Alternatively: Reaction R02107 (GLAREA_08868, GLAREA_09632), as in step 7 of reaction sequence 6.

Further reactions:
- ADP => AMP. ADP + H2O <=> AMP + Orthophosphate (R00122, EC 3.6.1.5). Catalysed by Golgi apyrase: GLAREA_10643.
- Adenine <=> AMP. AMP + Diphosphate <=> Adenine + 5-Phospho-alpha-D-ribose 1-diphosphate (R00190, EC 2.4.2.7). Catalysed by adenine phosphoribosyltransferase: GLAREA_03677.
- Adenine => Hypoxanthine. Adenine + H2O <=> Hypoxanthine + Ammonia (R01244, EC 3.5.4.2). Catalysed by adenine deaminase: GLAREA_05948.
- GDP => GMP. GDP + H2O <=> GMP + Orthophosphate (R00328, EC 3.6.1.5). Catalysed by Golgi apyrase: GLAREA_10643.
- dGMP => Deoxyguanosine. dGMP + H2O <=> Deoxyguanosine + Orthophosphate (R01968, EC 3.1.3.5, 3.1.3.89). Catalysed by 5'/3'-nucleotidase: GLAREA_00477; 5'-deoxynucleotidase: GLAREA_12566.
- dGMP <=> dGDP. ATP + dGMP <=> ADP + dGDP (R02090, EC 2.7.4.8). Catalysed by guanylate kinase: GLAREA_05288.
- CDP => CMP. CDP + H2O <=> CMP + Orthophosphate (R00514, EC 3.6.1.5). Catalysed by Golgi apyrase: GLAREA_10643.
- Cytosine => Uracil. Cytosine + H2O <=> Uracil + Ammonia (R00974, EC 3.5.4.1). Catalysed by cytosine/creatinine deaminase: GLAREA_00747.
- Uracil => UMP. UMP + Diphosphate <=> Uracil + 5-Phospho-alpha-D-ribose 1-diphosphate (R00966, EC 2.4.2.9). Catalysed by uracil phosphoribosyltransferase: GLAREA_00717, GLAREA_07056.
- UMP => Uridine. UMP + H2O <=> Uridine + Orthophosphate (R00963, EC 3.1.3.5). Catalysed by 5'/3'-nucleotidase: GLAREA_00477.
- Uridine => UMP. ATP + Uridine <=> ADP + UMP (R00964, EC 2.7.1.48). Catalysed by uridine kinase: GLAREA_10541.
- Uridine => UMP. GTP + Uridine <=> GDP + UMP (R00968, EC 2.7.1.48). Catalysed by uridine kinase: GLAREA_10541.
- Uridine => Uracil. Uridine + H2O <=> Uracil + D-Ribose (R01080, EC 3.2.2.3). Catalysed by uridine nucleosidase: GLAREA_02099, GLAREA_06553.
- CMP => Cytidine. CMP + H2O <=> Cytidine + Orthophosphate (R00511, EC 3.1.3.5). Catalysed by 5'/3'-nucleotidase: GLAREA_00477.
- Cytidine => CMP. ATP + Cytidine <=> ADP + CMP (R00513, EC 2.7.1.48). Catalysed by uridine kinase: GLAREA_10541.
- CMP <=> CDP. ATP + CMP <=> ADP + CDP (R00512, EC 2.7.4.14). Catalysed by UMP-CMP kinase: GLAREA_00413.
- Cytidine => CMP. GTP + Cytidine <=> GDP + CMP (R00517, EC 2.7.1.48). Catalysed by uridine kinase: GLAREA_10541.
- Cytidine => Uridine. Cytidine + H2O <=> Uridine + Ammonia (R01878, EC 3.5.4.5). Catalysed by cytidine deaminase: GLAREA_03025.
- dCMP => dUMP. dCMP + H2O <=> dUMP + Ammonia (R01663, EC 3.5.4.12). Catalysed by dCMP deaminase: GLAREA_11032.
- dUMP => dUDP. ATP + dUMP <=> ADP + dUDP (R02098, EC 2.7.4.9). Catalysed by dTMP kinase: GLAREA_04705.
- dUMP => Deoxyuridine. dUMP + H2O <=> Deoxyuridine + Orthophosphate (R02102, EC 3.1.3.5, 3.1.3.89). Catalysed by 5'/3'-nucleotidase: GLAREA_00477; 5'-deoxynucleotidase: GLAREA_12566.
- dCMP => Deoxycytidine. dCMP + H2O <=> Deoxycytidine + Orthophosphate (R01664, EC 3.1.3.5, 3.1.3.89). Catalysed by 5'/3'-nucleotidase: GLAREA_00477; 5'-deoxynucleotidase: GLAREA_12566.
- dCMP <=> dCDP. ATP + dCMP <=> ADP + dCDP (R01665, EC 2.7.4.14). Catalysed by UMP-CMP kinase: GLAREA_00413.
- Deoxycytidine => Deoxyuridine. Deoxycytidine + H2O <=> Deoxyuridine + Ammonia (R02485, EC 3.5.4.5). Catalysed by cytidine deaminase: GLAREA_03025.
- dTMP => Thymidine. dTMP + H2O <=> Thymidine + Orthophosphate (R01569, EC 3.1.3.5, 3.1.3.89). Catalysed by 5'/3'-nucleotidase: GLAREA_00477; 5'-deoxynucleotidase: GLAREA_12566.
- dTDP => dTMP. dTDP + H2O <=> dTMP + Orthophosphate (R02092, EC 3.6.1.5). Catalysed by Golgi apyrase: GLAREA_10643.
- dTTP => dTDP. dTTP + H2O <=> dTDP + Orthophosphate (R02095, EC 3.6.1.5). Catalysed by Golgi apyrase: GLAREA_10643.
- dTTP => dTMP. dTTP + H2O <=> dTMP + Diphosphate (R11323, EC 3.6.1.-). Catalysed by nucleoside triphosphate pyrophosphatase: GLAREA_00526.
- Adenosine <=> AMP. ATP + Adenosine <=> ADP + AMP (R00185, EC 2.7.1.20). Catalysed by adenosine kinase: GLAREA_07102.
- Xanthosine 5'-phosphate => Xanthosine. Xanthosine 5'-phosphate + H2O <=> Xanthosine + Orthophosphate (R02719, EC 3.1.3.5). Catalysed by 5'/3'-nucleotidase: GLAREA_00477.
- ATP => ADP. ATP + H2O <=> ADP + Orthophosphate (R00086, EC 3.6.1.5). Catalysed by Golgi apyrase: GLAREA_10643.
- GTP => GDP. GTP + H2O <=> GDP + Orthophosphate (R00335, EC 3.6.1.5). Catalysed by Golgi apyrase: GLAREA_10643.
- UTP => UDP. UTP + H2O <=> UDP + Orthophosphate (R00159, EC 3.6.1.5). Catalysed by Golgi apyrase: GLAREA_10643.
- UTP => UMP. UTP + H2O <=> UMP + Diphosphate (R00662, EC 3.6.1.-). Catalysed by nucleoside triphosphate pyrophosphatase: GLAREA_00526.
- CTP => CMP. CTP + H2O <=> CMP + Diphosphate (R00515, EC 3.6.1.-). Catalysed by nucleoside triphosphate pyrophosphatase: GLAREA_00526.
- CTP => CDP. CTP + H2O <=> CDP + Orthophosphate (R00569, EC 3.6.1.5). Catalysed by Golgi apyrase: GLAREA_10643.
- XTP => Xanthosine 5'-phosphate. XTP + H2O <=> Xanthosine 5'-phosphate + Diphosphate (R02720, EC 3.6.1.66). Catalysed by XTP/dITP diphosphohydrolase: GLAREA_07041.
- dIDP <=> dITP. ATP + dIDP <=> ADP + dITP (R03530, EC 2.7.4.6). Catalysed by nucleoside-diphosphate kinase: GLAREA_06526.
- dITP => 2'-Deoxyinosine 5'-phosphate. dITP + H2O <=> 2'-Deoxyinosine 5'-phosphate + Diphosphate (R03531, EC 3.6.1.66). Catalysed by XTP/dITP diphosphohydrolase: GLAREA_07041.
- 2'-Deoxyinosine 5'-phosphate => Deoxyinosine. 2'-Deoxyinosine 5'-phosphate + H2O <=> Deoxyinosine + Orthophosphate (R12958, EC 3.1.3.5, 3.1.3.89). Catalysed by 5'/3'-nucleotidase: GLAREA_00477; 5'-deoxynucleotidase: GLAREA_12566.
- ITP => IDP. ITP + H2O <=> IDP + Orthophosphate (R00719, EC 3.6.1.5). Catalysed by Golgi apyrase: GLAREA_10643.
- IDP <=> ITP. ATP + IDP <=> ADP + ITP (R00722, EC 2.7.4.6). Catalysed by nucleoside-diphosphate kinase: GLAREA_06526.
- IDP => IMP. IDP + H2O <=> IMP + Orthophosphate (R00961, EC 3.6.1.5). Catalysed by Golgi apyrase: GLAREA_10643.
- dAMP <=> dADP. ATP + dAMP <=> ADP + dADP (R01547, EC 2.7.4.3). Catalysed by adenylate kinase: GLAREA_05640; adenylate kinase: GLAREA_07042.
- dAMP => Deoxyadenosine. dAMP + H2O <=> Deoxyadenosine + Orthophosphate (R02088, EC 3.1.3.5, 3.1.3.89). Catalysed by 5'/3'-nucleotidase: GLAREA_00477; 5'-deoxynucleotidase: GLAREA_12566.
- Deoxyadenosine => Deoxyinosine. Deoxyadenosine + H2O <=> Deoxyinosine + Ammonia (R02556, EC 3.5.4.4). Catalysed by adenosine deaminase: GLAREA_09134, GLAREA_12937; adenosine deaminase CECR1: GLAREA_01051, GLAREA_03360, GLAREA_06932.

Name of this pathway: Nucleotide metabolism - Glarea lozoyensis
KEGG pathway glz01232
Class: Pathway map

Modules complete in this genome:
- Adenine ribonucleotide biosynthesis, IMP => ADP,ATP (M00049)
- Guanine ribonucleotide biosynthesis, IMP => GDP,GTP (M00050)
- Pyrimidine ribonucleotide biosynthesis, UMP => UDP/UTP,CDP/CTP (M00052)
- Deoxyribonucleotide biosynthesis, ADP/GDP/CDP/UDP => dATP/dGTP/dCTP/dUTP (M00053)
- Pyrimidine deoxyribonucleotide biosynthesis, UDP => dTTP (M00938)
